Path2Models BMID000000140561: Citrate cycle (TCA cycle)
Organism: Arcobacter nitrofigilis (strain ATCC 33309 / DSM 7299 / LMG 7604 / NCTC 12251 / CI)
26 reactions and 38 genes.
The model assigns no subsystems; reactions are grouped by the KEGG pathway of their KEGG reaction, so a group may be only a fragment of its pathway. Arrows are two-way because the pipeline did not curate directions.

- H(+) + oxalatosuccinate(3-) <-> CO(2) + 2-oxoglutarate in the intracellular. oxalosuccinate carboxy-lyase (2-oxoglutarate-forming) (EC 1.1.1.41, 1.1.1.42, 4.1.1.-), encoded by Arnit_1921.
- 2 H(+) + CO(2) + 2 reduced ferredoxin + succinyl-CoA(5-) <-> CoA + 2 oxidized ferredoxin + 2-oxoglutarate in the intracellular. 2-oxoglutarate:ferredoxin oxidoreductase (decarboxylating) (EC 1.2.7.3), encoded by Arnit_2139 or Arnit_2140 or Arnit_2141 or Arnit_2142 or Arnit_1994 or Arnit_2606.
- NAD(+) + isocitrate(3-) <-> NADH(2-) + CO(2) + 2-oxoglutarate in the intracellular. Isocitrate:NAD+ oxidoreductase (decarboxylating) (EC 1.1.1.286, 1.1.1.41), encoded by Arnit_1921.
- 2 H(+) + 2-oxoglutarate + Thiamine diphosphate <-> CO(2) + 3-Carboxy-1-hydroxypropyl-ThPP in the intracellular. R00621 (EC 1.2.4.2), encoded by Arnit_1994 or Arnit_2139 or Arnit_2140 or Arnit_2141 or Arnit_2142 or Arnit_2606.
- [Dihydrolipoyllysine-residue succinyltransferase] S-succinyldihydrolipoyllysine + Thiamine diphosphate <-> 3-Carboxy-1-hydroxypropyl-ThPP + Enzyme N6-(lipoyl)lysine in the intracellular. R03316 (EC 1.2.4.2), encoded by Arnit_1994 or Arnit_2139 or Arnit_2140 or Arnit_2141 or Arnit_2142 or Arnit_2606.
- H(+) + [Dihydrolipoyllysine-residue acetyltransferase] S-acetyldihydrolipoyllysine + Thiamine diphosphate <-> 2-Hydroxyethyl-ThPP + Enzyme N6-(lipoyl)lysine in the intracellular. R03270 (EC 1.2.4.1), encoded by Arnit_2604 or Arnit_1994 or Arnit_2605 or Arnit_2606 or Arnit_0284 or Arnit_0285 or Arnit_0286 or Arnit_0287.
- H(+) + H(+) + pyruvate + Thiamine diphosphate <-> CO(2) + 2-Hydroxyethyl-ThPP in the intracellular. pyruvate:thiamin diphosphate acetaldehydetransferase (decarboxylating) (EC 1.2.4.1, 2.2.1.6, 4.1.1.1), encoded by Arnit_2604 or Arnit_1783 or Arnit_1784 or Arnit_3065 or Arnit_1994 or Arnit_2605 or Arnit_2606 or Arnit_0284 or Arnit_0285 or Arnit_0286 or Arnit_0287.
- CO(2) + ADP + phosphoenolpyruvate <-> ATP + oxaloacetate in the intracellular. ATP:oxaloacetate carboxy-lyase (transphosphorylating;phosphoenolpyruvate-forming) (EC 4.1.1.49), encoded by Arnit_1711.
- H2O + acetyl-CoA(4-) + oxaloacetate <-> H(+) + CoA + citrate in the intracellular. acetyl-CoA:oxaloacetate C-acetyltransferase (thioester-hydrolysing) (EC 2.3.3.1, 2.3.3.3, 4.1.3.7), encoded by Arnit_2657 or Arnit_2996.
- H2O + cis-aconitate(3-) <-> citrate in the intracellular. citrate hydro-lyase (cis-aconitate-forming) (EC 4.2.1.3, 4.2.1.4), encoded by Arnit_1350 or Arnit_2729.
- CoA + citrate + ATP <-> acetyl-CoA(4-) + oxaloacetate + ADP + phosphate in the intracellular. acetyl-CoA:oxaloacetate C-acetyltransferase [(pro-S)-carboxymethyl-forming, ADP-phosphorylating] (EC 2.3.3.8, 4.1.3.6), encoded by Arnit_2657 or Arnit_2996.
- dihydrolipoylprotein + acetyl-CoA(4-) <-> CoA + [Dihydrolipoyllysine-residue acetyltransferase] S-acetyldihydrolipoyllysine in the intracellular. acetyl-CoA:enzyme N6-(dihydrolipoyl)lysine S-acetyltransferase (EC 2.3.1.12), encoded by Arnit_2605 or Arnit_1994 or Arnit_2604 or Arnit_2606 or Arnit_0284 or Arnit_0285 or Arnit_0286 or Arnit_0287.
- H(+) + CO(2) + reduced ferredoxin + acetyl-CoA(4-) <-> CoA + oxidized ferredoxin + pyruvate in the intracellular. pyruvate:ferredoxin 2-oxidoreductase (CoA-acetylating) (EC 1.2.7.-, 1.2.7.1), encoded by Arnit_0284 or Arnit_0285 or Arnit_0286 or Arnit_0287 or Arnit_1994 or Arnit_2604 or Arnit_2605 or Arnit_2606.
- pyruvate + ATP + bicarbonate <-> H(+) + oxaloacetate + ADP + phosphate in the intracellular. Pyruvate:carbon-dioxide ligase (ADP-forming) (EC 6.4.1.1), encoded by Arnit_1713 or Arnit_2779 or Arnit_1712 or Arnit_1714.
- H(+) + NADH(2-) + oxaloacetate <-> NAD(+) + (S)-malate in the intracellular. (S)-malate:NAD+ oxidoreductase (EC 1.1.1.299, 1.1.1.37, 1.1.1.38), encoded by Arnit_1922.
- H2O + fumarate(2-) <-> (S)-malate in the intracellular. (S)-malate hydro-lyase (fumarate-forming) (EC 4.2.1.2), encoded by Arnit_0445 or Arnit_0674 or Arnit_2994.
- H(+) + NADH(2-) + Enzyme N6-(lipoyl)lysine <-> dihydrolipoylprotein + NAD(+) in the intracellular. enzyme N6-(dihydrolipoyl)lysine:NAD+ oxidoreductase (EC 1.8.1.4), encoded by Arnit_1994 or Arnit_2606 or Arnit_2139 or Arnit_2140 or Arnit_2141 or Arnit_2142 or Arnit_2604 or Arnit_2605 or Arnit_0284 or Arnit_0285 or Arnit_0286 or Arnit_0287.
- dihydrolipoylprotein + succinyl-CoA(5-) <-> CoA + [Dihydrolipoyllysine-residue succinyltransferase] S-succinyldihydrolipoyllysine in the intracellular. succinyl-CoA:enzyme N6-(dihydrolipoyl)lysine S-succinyltransferase (EC 2.3.1.61), encoded by Arnit_1994 or Arnit_2139 or Arnit_2140 or Arnit_2141 or Arnit_2142 or Arnit_2606.
- H(+) + oxaloacetate + GTP <-> CO(2) + GDP(2-) + phosphoenolpyruvate in the intracellular. GTP:oxaloacetate carboxy-lyase (adding GTP;phosphoenolpyruvate-forming) (EC 4.1.1.32), encoded by Arnit_1711.
- H(+) + CO(2) + phosphoenolpyruvate + IDP <-> ITP(3-) + oxaloacetate in the intracellular. ITP:oxaloacetate carboxy-lyase (adding ITP; phosphoenolpyruvate-forming) (EC 4.1.1.32, 4.1.1.49), encoded by Arnit_1711.
- H(+) + phosphate + IDP + succinyl-CoA(5-) <-> CoA + succinate(2-) + ITP(3-) in the intracellular. Succinate:CoA ligase (IDP-forming) (EC 6.2.1.4), encoded by Arnit_2686 or Arnit_2687.
- ADP + phosphate + succinyl-CoA(5-) <-> CoA + succinate(2-) + ATP in the intracellular. Succinate:CoA ligase (ADP-forming) (EC 6.2.1.4, 6.2.1.5), encoded by Arnit_2686 or Arnit_2687.
- H(+) + CoA + succinate(2-) + GTP <-> GDP(2-) + phosphate + succinyl-CoA(5-) in the intracellular. Succinate:CoA ligase (GDP-forming) (EC 6.2.1.4), encoded by Arnit_2686 or Arnit_2687.
- succinate(2-) + Ubiquinone <-> Ubiquinol + fumarate(2-) in the intracellular. Succinate:ubiquinone oxidoreductase (EC 1.3.5.1), encoded by Arnit_0033 or Arnit_0141 or Arnit_0142 or Arnit_0447 or Arnit_2666 or Arnit_2667 or Arnit_2668.
- H(+) + oxalatosuccinate(3-) + NADPH <-> NADP(+) + isocitrate(3-) in the intracellular. Isocitrate:NADP+ oxidoreductase (EC 1.1.1.42), encoded by Arnit_1921.
- H2O + cis-aconitate(3-) <-> isocitrate(3-) in the intracellular. isocitrate hydro-lyase (cis-aconitate-forming) (EC 4.2.1.3), encoded by Arnit_1350 or Arnit_2729.

Genes: Arnit_2604, Arnit_1783, Arnit_1784, Arnit_3065, Arnit_1994, Arnit_2605, Arnit_2606, Arnit_0284, Arnit_0285, Arnit_0286, Arnit_0287, Arnit_2139, Arnit_2140, Arnit_2141, Arnit_2142, Arnit_1711, Arnit_2686, Arnit_2687, Arnit_1921, Arnit_0445, Arnit_0674, Arnit_2994, Arnit_1350, Arnit_2729, Arnit_2657, Arnit_2996, Arnit_1922, Arnit_1713, Arnit_2779, Arnit_1712, Arnit_1714, Arnit_0033, Arnit_0141, Arnit_0142, Arnit_0447, Arnit_2666, Arnit_2667, Arnit_2668